De Novo Triacylglycerol Biosynthesis TG(15:0/20:2(11Z,14Z)/22:6(4Z,7Z,10Z,13Z,16Z,19Z)) (SMP0089026, PW090045)

Organism: Rattus norvegicus
Category: Metabolic

Description:
A triglyceride (TG, triacylglycerol, TAG, or triacylglyceride) is an ester derived from glycerol and three fatty acids. Triglycerides are the main constituents of body fat in humans and other animals, as well as vegetable fat. They are also present in the blood to enable the bidirectional transference of adipose fat and blood glucose from the liver, and are a major component of human skin oils (Wikipedia). De novo biosynthesis of triglycerides is also known as the phosphatidic acid pathway, and it is mainly associated with the liver and adipose tissue. All membrane-localized enzymes are coloured dark green in the image. First, dihydroxyacetone phosphate (or glycerone phosphate) from glycolysis is used by the cytosolic enzyme glycerol-3-phosphate dehydrogenase [NAD(+)] to synthesize sn-glycerol 3-phosphate. Second, the mitochondrial outer membrane enzyme glycerol-3-phosphate acyltransferase esterifies an acyl-group to the sn-1 position of sn-glycerol 3-phosphate to form 1-acyl-sn-glycerol 3-phosphate (lysophosphatidic acid or LPA). The next three steps are localized to the endoplasmic reticulum membrane. The enzyme 1-acyl-sn-glycerol-3-phosphate acyltransferase converts LPA into phosphatidic acid (1,2-diacyl-sn-glycerol 3-phosphate) by esterifying an acyl-group to the sn-2 position of the glycerol backbone. Next, magnesium-dependent phosphatidate phosphatase catalyzes the conversion of phosphatidic acid into diacylglycerol. Last, the enzyme diacylglycerol O-acyltransferase synthesizes triacylglycerol from diacylglycerol and a fatty acyl-CoA.

Proteins:
Glycerol-3-phosphate dehydrogenase [NAD(+)] (Gpd1l, D3ZAP9); Glycerol-3-phosphate acyltransferase 2, mitochondrial (Gpat2, D3ZI76); 1-acylglycerol-3-phosphate O-acyltransferase 1; Lipin 2; Diacylglycerol O-acyltransferase 1 (Dgat1, Q9ERM3)

Metabolites:
Coenzyme A; DG(15:0/20:2(11Z,14Z)/0:0); Dihydroxyacetone phosphate; Docosahexaenoyl-CoA; Eicosadienoyl-CoA; Glycerol 3-phosphate; Hydrogen Ion; LPA(15:0/0:0); NAD; NADH; PA(15:0/20:2(11Z,14Z)); Pentadecanoyl-CoA; Phosphate; TG(15:0/20:2(11Z,14Z)/22:6(4Z,7Z,10Z,13Z,16Z,19Z)); Water

Reactions:
1. NADH + Dihydroxyacetone phosphate + Hydrogen Ion => NAD + Glycerol 3-phosphate; catalyst: Glycerol-3-phosphate dehydrogenase [NAD(+)], cytoplasmic (Gpd1l)
2. Pentadecanoyl-CoA + Glycerol 3-phosphate => Coenzyme A + LPA(15:0/0:0); catalyst: Glycerol-3-phosphate acyltransferase 2, mitochondrial (Gpat2)
3. Transport: LPA(15:0/0:0) [Mitochondrial Outer Membrane] => LPA(15:0/0:0) [Endoplasmic Reticulum Membrane]
4. LPA(15:0/0:0) + Eicosadienoyl-CoA => Coenzyme A + PA(15:0/20:2(11Z,14Z)); catalyst: 1-acylglycerol-3-phosphate O-acyltransferase 1
5. Water + PA(15:0/20:2(11Z,14Z)) => DG(15:0/20:2(11Z,14Z)/0:0) + Phosphate; catalyst: Lipin 2
6. Docosahexaenoyl-CoA + DG(15:0/20:2(11Z,14Z)/0:0) => Coenzyme A + TG(15:0/20:2(11Z,14Z)/22:6(4Z,7Z,10Z,13Z,16Z,19Z)); catalyst: Diacylglycerol O-acyltransferase (Dgat1)

Linked pathways:
Glycolysis via Dihydroxyacetone phosphate